One subsystem of 28131.7 (emmamglass/Bacterial_Pathogens_GENRE_Database), a genome-scale metabolic model of Prevotella intermedia: 3 reactions and 2 genes.
The model file names no subsystems; reactions are grouped by the subsystem or pathway that their identifiers have in BiGG, VMH, KEGG or MetaCyc, so a group may be only a fragment of its pathway.
Gene identifiers with a prefix, such as ctc:CTC_01387, appear to be sequence matches in KEGG and can belong to other species.

1. Acyl-Coa Oxidase, EC 1.3.3.6
   Hexanoyl-CoA + O2 => (2E)-Hexenoyl-CoA + H2O2  (cytosol)
   Genes: ctc:CTC_01387 or lbj:LBJ_1648

2. Acyl-Coa Oxidase, EC 1.3.3.6
   Myristoyl-CoA + O2 => (2E)-Tetradecenoyl-CoA + H2O2  (cytosol)
   Genes: lbj:LBJ_1648

3. Acyl-Coa Oxidase, EC 1.3.3.6
   O2 + Palmitoyl-CoA => (2E)-Hexadecenoyl-CoA + H2O2  (cytosol)
   Genes: lbj:LBJ_1648

Subsystem: fatty acid beta-oxidation II (peroxisome)